# Cardiolipin Biosynthesis CL(8:0/i-14:0/20:0/i-21:0) (SMP0497198, PW522200)

Organism: Mus musculus
Category: Metabolite Pathway / Metabolic
Propagated by homology from PW395432

## Description
Cardiolipin (CL) is an important component of the inner mitochondrial membrane where it constitutes about 20% of the total lipid composition. It is essential for the optimal function of numerous enzymes that are involved in mitochondrial energy metabolism (Wikipedia). Cardiolipin biosynthesis occurs mainly in the mitochondria, but there also exists an alternative synthesis route for CDP-diacylglycerol that takes place in the endoplasmic reticulum. This second route may supplement this pathway. All membrane-localized enzymes are coloured dark green in the image. First, dihydroxyacetone phosphate (or glycerone phosphate) from glycolysis is used by the cytosolic enzyme glycerol-3-phosphate dehydrogenase [NAD(+)] to synthesize sn-glycerol 3-phosphate. Second, the mitochondrial outer membrane enzyme glycerol-3-phosphate acyltransferase esterifies an acyl-group to the sn-1 position of sn-glycerol 3-phosphate to form 1-acyl-sn-glycerol 3-phosphate (lysophosphatidic acid or LPA). Third, the enzyme 1-acyl-sn-glycerol-3-phosphate acyltransferase converts LPA into phosphatidic acid (PA or 1,2-diacyl-sn-glycerol 3-phosphate) by esterifying an acyl-group to the sn-2 position of the glycerol backbone. PA is then transferred to the inner mitochondrial membrane to continue cardiolipin synthesis. Fourth, magnesium-dependent phosphatidate cytidylyltransferase catalyzes the conversion of PA into CDP-diacylglycerol. Fifth, CDP-diacylglycerol--glycerol-3-phosphate 3-phosphatidyltransferase synthesizes phosphatidylglycerophosphate (PGP). Sixth, phosphatidylglycerophosphatase and protein-tyrosine phosphatase dephosphorylates PGP to form phosphatidylglycerol (PG). Last, cardiolipin synthase catalyzes the synthesis of cardiolipin by transferring a phosphatidyl group from a second CDP-diacylglycerol to PG. It requires a divalent metal cation cofactor.

## Reactions among these elements
1. Dihydroxyacetone phosphate + NADH => Glycerol 3-phosphate + NAD; enzyme: Glycerol-3-phosphate dehydrogenase [NAD(+)], cytoplasmic (Gpd1)
2. Octanoyl-CoA + Glycerol 3-phosphate => Coenzyme A + LysoPA(8:0/0:0); enzyme: Glycerol-3-phosphate acyltransferase (Gpam)
3. LysoPA(8:0/0:0) + Isotetradecanoyl-CoA => Coenzyme A + PA(8:0/i-14:0); enzyme: 1-Acyl-sn-glycerol-3-phosphate acyltransferase epsilon

## Proteins
Glycerol-3-phosphate dehydrogenase [NAD(+)], cytoplasmic (Gpd1, P13707); Glycerol-3-phosphate dehydrogenase [NAD(+)], cytoplasmic (Gpd1, Q5DTS5); 1-Acyl-sn-glycerol-3-phosphate acyltransferase epsilon (Agpat5, Q9D1E8); 1-acyl-sn-glycerol-3-phosphate acyltransferase epsilon (Agpat5, Q8CGN6); Phosphatidate cytidylyltransferase 2 (Cds2, Q99L43); Phosphatidate cytidylyltransferase 2 (Cds2, Q6NSU1); CDP-diacylglycerol--glycerol-3-phosphate 3-phosphatidyltransferase, mitochondrial (Pgs1, Q8BHF7); CDP-diacylglycerol--glycerol-3-phosphate 3-phosphatidyltransferase, mitochondrial (Pgs1, Q8R4R7); Phosphatidylglycerophosphatase and protein-tyrosine phosphatase 1 (Ptpmt1, Q66GT5); Phosphatidylglycerophosphatase and protein-tyrosine phosphatase 1 (Ptpmt1, Q9D622); Glycerol-3-phosphate acyltransferase; Cardiolipin synthase

## Genes in the diagram
Gpam, Crls1

## Metabolites
Coenzyme A; Cytidine monophosphate; Cytidine triphosphate; Dihydroxyacetone phosphate; Glycerol 3-phosphate; Hydrogen Ion; Isotetradecanoyl-CoA; LysoPA(8:0/0:0); NAD; NADH; Octanoyl-CoA; PA(8:0/i-14:0); PG(16:0/16:0); Phosphate; Pyrophosphate; Water

## References
PMID 3027100, PMID 3755721, PMID 3015943, PMID 1721057, PMID 16682971, PMID 16141072